Model Exported from COBRA Toolbox (emilpaulitz/PCM): MetaCyc:D-galactose detoxification
Organism: Arabidopsis thaliana
3 reactions and 7 genes.

reaction | equation | compartment | EC | gene rule | PMID
UDPG epimerase | UDP-Glucose <-> UDP-alpha-D-galactose | chloroplast | 5.1.3.2 | LOC11427482 | -
UTP:alpha-D-galactose-1-phosphate uridylyltransferase | Uridine triphosphate + alpha-D-Galactose 1-phosphate <-> Diphosphate, Pyrophosphate + UDP-alpha-D-galactose + H+, proton | chloroplast | 2.7.7.10, 2.7.7.64 | Potri.002G077400 or Potri.005G183200 or Potri.019G034400 or Potri.006G233200 | -
ATP:alpha-D-galactose 1-phosphotransferase | Adenosine 5-triphosphate + H+, proton + alpha-D-Galactose <-> Adenosine 5-diphosphate + alpha-D-Galactose 1-phosphate | chloroplast | 2.7.1.6 | Potri.008G102800 or Potri.010G148100 | -

Genes: LOC11427482, Potri.008G102800, Potri.010G148100, Potri.002G077400, Potri.005G183200, Potri.019G034400, Potri.006G233200